Sulfur metabolism in Bacillus cereus AH187 F4810 72
Subsystem of AGORA2 Bacillus cereus AH187 F4810 72, a genome-scale metabolic model of Bacillus cereus AH187 F4810 72, version 2.01. It holds 6 reactions and 9 genes.

1. Adenosine phosphosulfate reductase (Menaquinol) (APSRmq), EC 1.8.4.8
   Menaquinol 8 + Phosphoadenosine phosphosulfate -> 2 H+ + Menaquinone 8 + adenosine 3,5-bismonophosphate(4-) + Sulfite  (cytosol)
   Genes: 405534.9.1764_12.peg

2. Sulfite reductase (ferredoxin) (FXXRDO), EC 1.8.7.1
   3 Oxidized ferredoxin + 3 H2O + Hydrogen sulfide <-> 3 Reduced ferredoxin + 2 H+ + Sulfite  (cytosol)
   Genes: 6666666.58844.peg.5044

3. sulfite reductase (NADPH2) (SULRi), EC 1.8.1.2
   5 H+ + 3 NADPH + Sulfite -> 3 H2O + Hydrogen sulfide + 3 NADP+  (cytosol)
   Genes: 405534.9.5070_15.peg

4. FMN-dependent monooxygenase taurine (TFMO2)
   Reduced FMN + O2 + Taurine -> Aminoacetaldehyde + FMN + H2O + H+ + Sulfite  (cytosol)
   Genes: 6666666.58844.peg.3143

5. AMP,sulfite:thioredoxin-disulfide oxidoreductase(adenosine-5-phosphosulfate-forming) (PAAMOR), EC 1.8.4.10
   H2O + Phosphoadenosine phosphosulfate + Reduced thioredoxin -> AMP + 2 H+ + phosphate + Sulfite + Oxidized thioredoxin  (cytosol)
   Genes: 6666666.58844.peg.1776 and 6666666.58844.peg.1776

6. Thioredoxin reductase (EC 1.8.1.9) (TRDRr)
   H+ + NADPH + Oxidized thioredoxin <-> NADP+ + Reduced thioredoxin  (cytosol)
   Genes: 6666666.58844.peg.1848 or 6666666.58844.peg.5443 or 6666666.58844.peg.5200 or 6666666.58844.peg.695